Methane metabolism in Staphylococcus aureus
Subsystem of 1280.0 (lanl/friendlyNets), a genome-scale metabolic model of Staphylococcus aureus. It holds 5 reactions and 5 genes.
The model file names no subsystems; reactions are grouped by the subsystem or pathway that their identifiers have in BiGG, VMH, KEGG or MetaCyc, so a group may be only a fragment of its pathway.

1. D-arabino-hex-3-ulose-6-phosphate isomerase (rxn03644_c0), EC 5.3.1.27
   D-arabino-6-Phospho-hex-3-ulose <=> D-fructose-6-phosphate  (cytosol)
   Genes: WP_001051594.1

2. ATP:D-fructose-6-phosphate 1-phosphotransferase (rxn00545_c0), EC 2.7.1.11
   D-fructose-6-phosphate + ATP => D-fructose-1,6-bisphosphate + ADP + H+  (cytosol)
   Genes: WP_000717561.1

3. D-Fructose-1,6-bisphosphate 1-phosphohydrolase (rxn00549_c0), EC 3.1.3.11
   H2O + D-fructose-1,6-bisphosphate => Phosphate + D-fructose-6-phosphate  (cytosol)
   Genes: WP_000192168.1

4. D-fructose-1,6-bisphosphate D-glyceraldehyde-3-phosphate-lyase (glycerone-phosphate-forming) (rxn00786_c0), EC 4.1.2.13
   D-fructose-1,6-bisphosphate <=> Glycerone-phosphate + Glyceraldehyde3-phosphate  (cytosol)
   Genes: WP_001031413.1 or WP_001131841.1

5. S-(hydroxymethyl)glutathione synthase (rxn04791_c0), EC 4.4.1.22
   GSH + Formaldehyde <=> S-(Hydroxymethyl)glutathione  (cytosol)